Pentose phosphate pathway in an organism or community that the file does not name
Subsystem of SRR9274583.asm1 (Gibbons-Lab/2021_microbiome_course_data), a genome-scale metabolic model of an organism or community that the file does not name. It holds 14 reactions and 12 genes.
The model file names no subsystems; reactions are grouped by the subsystem or pathway that their identifiers have in BiGG, VMH, KEGG or MetaCyc, so a group may be only a fragment of its pathway.

reaction | equation | compartment | EC | gene rule | PMID
Sedoheptulose 1,7-bisphosphate D-glyceraldehyde-3-phosphate-lyase | Sedoheptulose 1,7-bisphosphate <=> Dihydroxyacetone phosphate + D-Erythrose 4-phosphate | cytosol | 4.1.2.13 | k141_63_55 | -
Transaldolase | Glyceraldehyde 3-phosphate + Sedoheptulose 7-phosphate <=> D-Erythrose 4-phosphate + D-Fructose 6-phosphate | cytosol | 2.2.1.2 | k141_73_7 | -
Transketolase | D-Erythrose 4-phosphate + D-Xylulose 5-phosphate <=> D-Fructose 6-phosphate + Glyceraldehyde 3-phosphate | cytosol | 2.2.1.1 | k141_73_6 | -
Transketolase | Alpha-D-Ribose 5-phosphate + D-Xylulose 5-phosphate <=> Glyceraldehyde 3-phosphate + Sedoheptulose 7-phosphate | cytosol | 2.2.1.1 | k141_73_6 | -
Glucose 6-phosphate dehydrogenase | D-Glucose 6-phosphate + Nicotinamide adenine dinucleotide phosphate <=> 6-phospho-D-glucono-1,5-lactone + H+ + Nicotinamide adenine dinucleotide phosphate - reduced | cytosol | 1.1.1.363, 1.1.1.49 | k141_51_3 | -
6-phosphogluconolactonase | 6-phospho-D-glucono-1,5-lactone + H2O => 6-Phospho-D-gluconate + H+ | cytosol | 3.1.1.31 | k141_51_3 or k141_51_5 or k141_74_180 | -
6-phosphogluconate dehydratase | 6-Phospho-D-gluconate => 2-Dehydro-3-deoxy-D-gluconate 6-phosphate + H2O | cytosol | 4.2.1.12 | k141_74_236 | -
2-dehydro-3-deoxy-phosphogluconate aldolase | 2-Dehydro-3-deoxy-D-gluconate 6-phosphate => Glyceraldehyde 3-phosphate + Pyruvate | cytosol | 4.1.2.14, 4.1.2.55 | - | -
Phosphogluconate dehydrogenase | 6-Phospho-D-gluconate + Nicotinamide adenine dinucleotide phosphate => CO2 + Nicotinamide adenine dinucleotide phosphate - reduced + D-Ribulose 5-phosphate | cytosol | 1.1.1.351, 1.1.1.44 | k141_51_7 | -
Ribulose 5-phosphate 3-epimerase | D-Ribulose 5-phosphate <=> D-Xylulose 5-phosphate | cytosol | 5.1.3.1 | k141_56_22 | -
Phosphoketolase (xylulose-5-phosphate utilizing) | Phosphate + D-Xylulose 5-phosphate => Acetyl phosphate + Glyceraldehyde 3-phosphate + H2O | cytosol | - | k141_74_386 | -
Ribose-5-phosphate isomerase | Alpha-D-Ribose 5-phosphate <=> D-Ribulose 5-phosphate | cytosol | 5.3.1.6 | k141_36_277 | -
Glucose 6 phosphate isomerase | D-Glucose 6-phosphate <=> Beta D glucose 6 phosphate | cytosol | 5.1.3.15, 5.3.1.9 | k141_48_161 | -
Beta-D-Glucose-6-phosphate NADP+ 1-oxoreductase | Beta D glucose 6 phosphate + Nicotinamide adenine dinucleotide phosphate => 6-phospho-D-glucono-1,5-lactone + H+ + Nicotinamide adenine dinucleotide phosphate - reduced | cytosol | 1.1.1.363, 1.1.1.49 | k141_51_3 | -